Pentose and glucuronate interconversions in an organism or community that the file does not name
Subsystem of SRR9219915.asm1 (Gibbons-Lab/2021_microbiome_course_data), a genome-scale metabolic model of an organism or community that the file does not name. It holds 6 reactions and 3 genes.
The model file names no subsystems; reactions are grouped by the subsystem or pathway that their identifiers have in BiGG, VMH, KEGG or MetaCyc, so a group may be only a fragment of its pathway.

1. Alpha-N-arabinofuranosidase (ABFA)
   Alpha-L-Arabinan (3 subunits) + 2 H2O -> 3 L-Arabinose  (extracellular space)
   Genes: k141_27_565
   MetaNetX MNXR95166

2. D-arabinitol transport in via proton symporter (ABTpp2)
   D-Arabitol [extracellular space] + H+ [extracellular space] -> D-Arabitol [cytosol] + H+ [cytosol]
   Genes: k141_17_340
   MetaNetX MNXR95189

3. D-arabitol dehydrogenase (ABTDG), EC 1.1.1.11
   D-Arabitol + NAD+ <-> H+ + NADH + D-Xylulose  (cytosol)
   Rhea 17921, 17922; KEGG R05604; MetaNetX MNXR95188

4. Arabinose reductase (ARABR), EC 1.1.1.2, 1.1.1.21
   L-Arabinose + H+ + NADPH -> L Arabinitol + NADP+  (cytosol)
   Genes: k141_29_45
   MetaNetX MNXR95911

5. Ribitol transport in via proton symporter (Rbtt2)
   H+ [extracellular space] + Ribitol [extracellular space] -> H+ [cytosol] + Ribitol [cytosol]
   Genes: k141_17_340
   MetaNetX MNXR104121

6. Ribitol dehydrogenase (RBTDG), EC 1.1.1.56
   NAD+ + Ribitol <-> H+ + NADH + D-Ribulose  (cytosol)
   Rhea 20053, 20054; KEGG R01895; MetaNetX MNXR103437

Genes: k141_27_565, k141_17_340, k141_29_45